One subsystem of TBhypo680Balanced (celawson87/reverseEcology), a genome-scale metabolic model of an organism or community that the file does not name: 7 reactions and 5 genes.

- ATP + L-Alanine + UDP-MurNAc -> ADP + H+ + Phosphate + UDP-N-acetylmuramoyl-L-alanine in the cytoplasm. UDP-N-acetylmuramate:L-alanine ligase (ADP-forming) (EC 6.3.2.8), encoded by kb|g.234918.CDS.1060.
- ATP + D-Glutamate + UDP-N-acetylmuramoyl-L-alanine -> ADP + H+ + Phosphate + UDP-N-acetylmuramoyl-L-alanyl-D-glutamate in the cytoplasm. UDP-N-acetylmuramoyl-L-alanine:D-glutamate ligase(ADP-forming) (EC 6.3.2.9), encoded by kb|g.234918.CDS.1063.
- UDP-N-acetylmuramoyl-L-alanyl-D-glutamyl-6-carboxy-L-lysyl-D-alanyl- D-alanine + Undecaprenylphosphate <-> UMP + Undecaprenyl-diphospho-N-acetylmuramoyl-L-alanyl-D-glutamyl-meso-2-6-diaminopimeloyl-D-alanyl-D-alanine in the cytoplasm. UDPMurAc(oyl-L-Ala-D-gamma-Glu-L-Lys-D-Ala-D-Ala):undecaprenyl- (EC 2.7.8.13), encoded by kb|g.234918.CDS.1064.
- Undecaprenylphosphate + UDPMurAc(oyl-L-Ala-D-gamma-Glu-L-Lys-D-Ala-D-Ala) <-> UMP + MurAc(oyl-L-Ala-D-gamma-Glu-L-Lys-D-Ala-D-Ala)-diphospho- undecaprenol in the cytoplasm. UDPMurAc(oyl-L-Ala-D-gamma-Glu-L-Lys-D-Ala-D-Ala):undecaprenyl- (EC 2.7.8.13), encoded by kb|g.234918.CDS.1064.
- UDP-N-acetylglucosamine + MurAc(oyl-L-Ala-D-gamma-Glu-L-Lys-D-Ala-D-Ala)-diphospho- undecaprenol <-> UDP + Undecaprenyl-diphospho-N-acetylmuramoyl-(N-acetylglucosamine)-L-alanyl-gamma-D-glutamyl-L-lysyl-D-alanyl-D-alanine in the cytoplasm. UDP-N-acetylglucosamine-N-acetylmuramyl-(pentapeptide)pyrophosphoryl-undecaprenol N-acetylglucosamine transferase (EC 2.4.1.227), encoded by kb|g.234918.CDS.1061.
- UDP-N-acetylglucosamine + Undecaprenyl-diphospho-N-acetylmuramoyl-L-alanyl-D-glutamyl-meso-2-6-diaminopimeloyl-D-alanyl-D-alanine <-> Undecaprenyl-diphospho-N-acetylmuramoyl--N-acetylglucosamine-L-ala-D-glu-meso-2-6-diaminopimeloyl-D-ala-D-ala + UDP in the cytoplasm. UDP-N-acetylglucosamine-N-acetylmuramyl-(pentapeptide)pyrophosphoryl-undecaprenol N-acetylglucosamine transferase (EC 2.4.1.227), encoded by kb|g.234918.CDS.1061.
- ATP + 2 D-Alanine -> ADP + H+ + Phosphate + Ala-Ala in the cytoplasm. D-AlanineD-Alanine ligase (ADP-forming) (EC 6.3.2.4), encoded by kb|g.234918.CDS.268.

Genes: kb|g.234918.CDS.1060, kb|g.234918.CDS.1063, kb|g.234918.CDS.1061, kb|g.234918.CDS.1064, kb|g.234918.CDS.268

Subsystem: Peptidoglycan Biosynthesis|Peptidoglycan Biosynthesis 2